Pentose phosphate pathway in an organism or community that the file does not name
Subsystem of input (galaxyproject/tools-iuc), a genome-scale metabolic model of an organism or community that the file does not name. It holds 7 reactions.
The model file names no subsystems; reactions are grouped by the subsystem or pathway that their identifiers have in BiGG, VMH, KEGG or MetaCyc, so a group may be only a fragment of its pathway.

- ribose-5-phosphate ⇌ D-Ribulose5-phosphate in the cytosol. D-ribose-5-phosphate aldose-ketose-isomerase (EC 5.3.1.6), no gene assigned.
- Glyceraldehyde3-phosphate + Sedoheptulose7-phosphate ⇌ D-fructose-6-phosphate + D-Erythrose4-phosphate in the cytosol. sedoheptulose-7-phosphate:D-glyceraldehyde-3-phosphate glyceronetransferase (EC 2.2.1.2), no gene assigned.
- ATP + Ribose 1,5-bisphosphate ⇌ H+ + ADP + PRPP in the cytosol. ATP:ribose-1,5-bisphosphate phosphotransferase (EC 2.7.4.23), no gene assigned.
- NAD + D-glucose-6-phosphate → NADH + H+ + 6-phospho-D-glucono-1-5-lactone in the cytosol. G6PDH1 (EC 1.1.1.388), no gene assigned.
- H2O + 6-phospho-D-glucono-1-5-lactone → H+ + 6-Phospho-D-gluconate in the cytosol. 6-Phospho-D-glucono-1,5-lactone lactonohydrolase (EC 3.1.1.31), no gene assigned.
- H2O [cytosol] + Gluconolactone [cytosol] → H+ [extracellular space] + GLCN [cytosol]. gluconolactonase (EC 3.1.1.17), no gene assigned.
- ATP + GLCN → H+ + ADP + 6-Phospho-D-gluconate in the cytosol. ATP:D-Gluconate 6-phosphotransferase (EC 2.7.1.12), no gene assigned.